blankName (saracardoso/Metabolic_Models): Drug metabolism (part 1 of 4)
Organism: Homo sapiens
572 reactions and 55 genes.

1. uptake of 1-OH-midazolam-glucuronide into hepatocytes (MAR12336)
   1'-OH-midazolam-glucuronide [extracellular] → 1'-OH-midazolam-glucuronide [cytosol]
   Evidence: PMID 17498391 Closed in the default model.

2. beta oxidation of 3-S-hydroxy-pravastatin-CoA to tatranor-CoA derivative in hepatocytes, mitochondria (MAR12371), EC 1.3.99.-, 4.2.1.17, 1.1.1.211, 2.3.1.16
   2 CoA + 2 FAD + 2 H2O + 2 NAD+ + 3'-S-hydroxy-pravastatin-CoA → 2 acetyl-CoA + 2 FADH2 + 2 H+ + 2 NADH + O2 + 3'-S-hydroxy-pravastatin-tetranor-CoA  (mitochondria)
   Genes: ACADVL or HADHA or HADHB
   Evidence: PMID 1680649

3. 3HPVSTETCOAitm (MAR12897)
   3'-S-hydroxy-pravastatin-tetranor-CoA [mitochondria] ⇌ 3'-S-hydroxy-pravastatin-tetranor-CoA [cytosol]

4. 3HPVSTEThc (MAR12992)
   H2O + 3'-S-hydroxy-pravastatin-tetranor-CoA → CoA + H+ + 3'-S-hydroxy-pravastatin-tetranor  (cytosol)

5. efflux of 3-S-hydroxy-pravastatin-tetranor into bile (MAR12373)
   ATP [cytosol] + H2O [cytosol] + 3'-S-hydroxy-pravastatin-tetranor [cytosol] → ADP [cytosol] + H+ [cytosol] + Pi [cytosol] + 3'-S-hydroxy-pravastatin-tetranor [extracellular]
   Genes: ABCC2 or ABCB11 or ABCG2
   Evidence: PMID 16714062, 17177112 Closed in the default model.

6. exit of 3-S-hydroxy-pravastatin-tetranor into hepatic vein (MAR12374)
   3'-S-hydroxy-pravastatin-tetranor [cytosol] ⇌ 3'-S-hydroxy-pravastatin-tetranor [extracellular]
   Evidence: PMID 1680649, 11192473, 9804052, 16714062, 18563955

7. formation of 3-methoxy-acetaminophen in hepatocytes (MAR12386)
   SAM + 3-hydroxy-acetaminophen → H+ + SAH + 3-methoxy-acetaminophen  (cytosol)
   Evidence: PMID 6705983, 3936286, 12418493 Closed in the default model.

8. sulphation of 3-methoxy-acetaminophen in hepatocytes (MAR12836)
   PAPS + SAH + 3-methoxy-acetaminophen → PAP + SAM + sulphate-conjugate-3-methoxy-acetaminophen  (cytosol)
   Evidence: PMID 1026559, 11215692 Closed in the default model.

9. efflux of sulphate-conjugate-3-methoxy-acetaminophen into hepatic vein (MAR12837)
   ATP [cytosol] + H2O [cytosol] + sulphate-conjugate-3-methoxy-acetaminophen [cytosol] → ADP [cytosol] + H+ [cytosol] + Pi [cytosol] + sulphate-conjugate-3-methoxy-acetaminophen [extracellular]
   Evidence: PMID 1026559, 11215692 Closed in the default model.

10. 3MEACMPitr (MAR12901)
   3-methoxy-acetaminophen [cytosol] → 3-methoxy-acetaminophen [endoplasmic reticulum] Closed in the default model.

11. glucuronidation of 3-methoxy-acetaminophen in hepatocytes (MAR12728), EC 2.4.1.17
   SAH + UDP-glucuronate + 3-methoxy-acetaminophen → SAM + UDP + glucuronide-conjugate of 3-methoxy-acetaminophen  (endoplasmic reticulum)
   Genes: UGT1A6 or UGT1A9 or UGT1A1
   Evidence: PMID 1026559, 11215692 Closed in the default model.

12. efflux of 3-OH-acetaminophen into hepatic vein (MAR12388)
   ATP [cytosol] + H2O [cytosol] + 3-hydroxy-acetaminophen [cytosol] → ADP [cytosol] + H+ [cytosol] + Pi [cytosol] + 3-hydroxy-acetaminophen [extracellular]
   Evidence: PMID 1026559, 11215692

13. oxidation of 3-alpha-iso-pravastatin to 5,6-epoxy-3-alpha-iso-pravastatin in hepatocytes (MAR12409), EC 1.14.13.-
   H+ + NADPH + O2 + 3-alpha-iso-pravastatin → H2O + NADP+ + 5,6-epoxy-3-alpha-iso-pravastatin  (endoplasmic reticulum)
   Genes: CYP3A4
   Evidence: PMID 9929499, 1680649, 9804052, 11192474 Closed in the default model.

14. 56EPPVSitr (MAR12909)
   5,6-epoxy-3-alpha-iso-pravastatin [endoplasmic reticulum] → 5,6-epoxy-3-alpha-iso-pravastatin [cytosol] Closed in the default model.

15. efflux of 5,6-epoxy-3-alpha-iso-pravastatin into bile (MAR12410)
   ATP [cytosol] + H2O [cytosol] + 5,6-epoxy-3-alpha-iso-pravastatin [cytosol] → ADP [cytosol] + H+ [cytosol] + Pi [cytosol] + 5,6-epoxy-3-alpha-iso-pravastatin [extracellular]
   Genes: ABCC2 or ABCB11 or ABCG2
   Evidence: PMID 16714062, 17177112 Closed in the default model.

16. exit of 5,6-epoxy-3-alpha-iso-pravastatin into hepatic vein (MAR12411)
   5,6-epoxy-3-alpha-iso-pravastatin [cytosol] → 5,6-epoxy-3-alpha-iso-pravastatin [extracellular]
   Evidence: PMID 1680649, 11192473, 9804052, 16714062, 18563955 Closed in the default model.

17. exit of 5-hydroxy-fluvastatin-glucuronide into hepatic vein for excretion in urine (MAR12413)
   5-hydroxy-fluvastatin-glucuronide [cytosol] → 5-hydroxy-fluvastatin-glucuronide [extracellular]
   Evidence: PMID 8104114, 11368292 Closed in the default model.

18. conversion of 6-beta-carboxy simvastatin lactone to acid form (MAR12425), EC 3.1.1.2
   H2O + 6'-beta-carboxy-simvastatin-lactone form → H+ + 6'-beta-carboxy-simvastatin-acid form  (cytosol)
   Genes: PON3
   Evidence: PMID 1976071, 9321523 Closed in the default model.

19. efflux of 6-beta-carboxy-simvastatin-acid form into bile (MAR12426)
   ATP [cytosol] + H2O [cytosol] + 6'-beta-carboxy-simvastatin-acid form [cytosol] → ADP [cytosol] + H+ [cytosol] + Pi [cytosol] + 6'-beta-carboxy-simvastatin-acid form [extracellular] Closed in the default model.

20. uptake of 6-beta-hydroxy-lovastatin by hepatocytes (MAR12433)
   6'-beta-hydroxy-lovastatin lactone form [extracellular] ⇌ 6'-beta-hydroxy-lovastatin lactone form [cytosol]
   Evidence: PMID 16714062, 19785645

21. conversion of lactone form of 6-beta-hydroxy-lovastatin to acid form (MAR12432), EC 3.1.1.2
   H2O + 6'-beta-hydroxy-lovastatin lactone form → H+ + 6'-beta-hydroxy-lovastatin-acid form  (cytosol)
   Genes: PON3
   Evidence: PMID 7905377

22. acid catalyzed rearrangement of 6-beta-hydroxy-lovastatin-acid form (MAR12753)
   6'-beta-hydroxy-lovastatin-acid form → 3'-hydroxy-iso-delta-4',5'-hydroxy acid form of lovastatin  (cytosol)
   Evidence: PMID 7905377

23. release of 3-hydroxy-iso-delta-4,5-hydroxy acid form of lovastatin into bile (MAR12754)
   ATP [cytosol] + H2O [cytosol] + 3'-hydroxy-iso-delta-4',5'-hydroxy acid form of lovastatin [cytosol] → ADP [cytosol] + H+ [cytosol] + Pi [cytosol] + 3'-hydroxy-iso-delta-4',5'-hydroxy acid form of lovastatin [extracellular]
   Genes: ABCB1

24. conversion of 6-beta-hydroxy-methyl simvastatin lactone to acid form (MAR12434), EC 3.1.1.2
   H2O + 6'-beta-hydroxy-methyl-simvastatin-lactone form → H+ + 6'-beta-hydroxy-methyl-simvastatin-acid form  (cytosol)
   Genes: PON3
   Evidence: PMID 1976071, 9321523 Closed in the default model.

25. efflux of 6-beta-hydroxy-methyl-simvastatin-acid into bile (MAR12435)
   ATP [cytosol] + H2O [cytosol] + 6'-beta-hydroxy-methyl-simvastatin-acid form [cytosol] → ADP [cytosol] + H+ [cytosol] + Pi [cytosol] + 6'-beta-hydroxy-methyl-simvastatin-acid form [extracellular] Closed in the default model.

26. uptake of 6-exomethylene-lovastatin by hepatocytes (MAR12442)
   6'-exomethylene-lovastatin lactone form [extracellular] ⇌ 6'-exomethylene-lovastatin lactone form [cytosol]
   Evidence: PMID 16714062, 19785645

27. conversion of lactone form of 6-exomethylene-lovastatin to acid form (MAR12440), EC 3.1.1.2
   H2O + 6'-exomethylene-lovastatin lactone form → H+ + 6'-exomethylene-lovastatin-acid form  (cytosol)
   Genes: PON3
   Evidence: PMID 9929499, 15772423, 1929403

28. release of 6-exomethylene-lovastatin-acid form into bile (MAR12441)
   ATP [cytosol] + H2O [cytosol] + 6'-exomethylene-lovastatin-acid form [cytosol] → ADP [cytosol] + H+ [cytosol] + Pi [cytosol] + 6'-exomethylene-lovastatin-acid form [extracellular]
   Genes: ABCB1

29. exit of 6-hydroxy-fluvastatin-glucuronide into hepatic vein for excretion in urine (MAR12445)
   6-hydroxy-fluvastatin-glucuronide [cytosol] → 6-hydroxy-fluvastatin-glucuronide [extracellular]
   Evidence: PMID 8104114, 11368292 Closed in the default model.

30. efflux of 6-hydroxy-fluvastatin into bile for excretion into faeces (MAR12447)
   ATP [cytosol] + H2O [cytosol] + 6-hydroxy-fluvastatin [cytosol] → ADP [cytosol] + H+ [cytosol] + Pi [cytosol] + 6-hydroxy-fluvastatin [extracellular] Closed in the default model.

31. oxidation of 3-alpha-iso-pravastatin to 7-hydroxy-3-alpha-iso-pravastatin in hepatocytes (MAR12457), EC 1.14.13.-
   H+ + NADPH + O2 + 3-alpha-iso-pravastatin → H2O + NADP+ + 7-hydroxy-3-alpha-iso-pravastatin  (endoplasmic reticulum)
   Genes: CYP3A4
   Evidence: PMID 9929499, 1680649, 9804052, 11192474 Closed in the default model.

32. 7HPVSitr (MAR12925)
   7-hydroxy-3-alpha-iso-pravastatin [endoplasmic reticulum] → 7-hydroxy-3-alpha-iso-pravastatin [cytosol] Closed in the default model.

33. efflux of 7-hydroxy-3-alpha-iso-pravastatin into bile (MAR12458)
   ATP [cytosol] + H2O [cytosol] + 7-hydroxy-3-alpha-iso-pravastatin [cytosol] → ADP [cytosol] + H+ [cytosol] + Pi [cytosol] + 7-hydroxy-3-alpha-iso-pravastatin [extracellular]
   Genes: ABCC2 or ABCB11 or ABCG2
   Evidence: PMID 16714062, 17177112 Closed in the default model.

34. exit of 7-hydroxy-3-alpha-iso-pravastatin into hepatic vein (MAR12459)
   7-hydroxy-3-alpha-iso-pravastatin [cytosol] → 7-hydroxy-3-alpha-iso-pravastatin [extracellular]
   Evidence: PMID 1680649, 11192473, 9804052, 16714062, 18563955 Closed in the default model.

35. uptake of allopurinol by the enterocytes (MAR12460)
   H+ [extracellular] + allopurinol [extracellular] → H+ [cytosol] + allopurinol [cytosol]
   Genes: SLC28A3
   Evidence: PMID 17655371 Closed in the default model.

36. oxidation of allopurinol to oxypurinol in hepatocytes (MAR12472), EC 1.17.3.2, 1.2.3.1
   H2O + O2 + allopurinol → H2O2 + oxypurinol  (cytosol)
   Genes: AOX1 or XDH
   Evidence: PMID 17655371

37. conjugation of oxypurinol to oxypurinol-1-riboside (MAR12802)
   oxypurinol + udp-ribose → H+ + UDP + oxypurinol-1-riboside  (cytosol)
   Evidence: PMID 17655371 Closed in the default model.

38. release of oxypurinol-1-riboside into hepatic vein (MAR12804)
   oxypurinol-1-riboside [cytosol] → oxypurinol-1-riboside [extracellular]
   Evidence: PMID 17655371 Closed in the default model.

39. conjugation of oxypurinol to oxypurinol-7-riboside (MAR12803)
   oxypurinol + udp-ribose → H+ + UDP + oxypurinol-7-riboside  (cytosol)
   Evidence: PMID 17655371 Closed in the default model.

40. release of oxypurinol-7-riboside into hepatic vein (MAR12805)
   oxypurinol-7-riboside [cytosol] → oxypurinol-7-riboside [extracellular]
   Evidence: PMID 17655371 Closed in the default model.

41. release of oxypurinol into portal blood (MAR12807)
   H+ [cytosol] + oxypurinol [cytosol] ⇌ H+ [extracellular] + oxypurinol [extracellular]
   Evidence: PMID 17655371

42. uptake of oxypurinol by hepatocytes (MAR12806)
   oxypurinol [extracellular] → oxypurinol [cytosol]
   Genes: SLC22A7
   Evidence: PMID 17655371 Closed in the default model.

43. uptake of allopurinol by the hepatocytes (MAR12473)
   allopurinol [extracellular] ⇌ allopurinol [cytosol]
   Genes: SLC22A7
   Evidence: PMID 17655371

44. uptake of allopurinol by the enterocytes (MAR12471)
   Na+ [extracellular] + allopurinol [extracellular] → Na+ [cytosol] + allopurinol [cytosol]
   Genes: SLC28A2 or SLC28A1 or SLC28A3
   Evidence: PMID 14625347, 17722647 Closed in the default model.

45. efflux of AM1Ac-cyclosporine into hepatic vein (MAR12480)
   AM1Ac (cyclosporine) [cytosol] → AM1Ac (cyclosporine) [extracellular]
   Evidence: PMID 1788988, 8361996, 8595701, 3276417 Closed in the default model.

46. efflux of AM1c-glucuronide into bile (MAR12496)
   ATP [cytosol] + H2O [cytosol] + AM1c-glucuronide (cyclosporine) [cytosol] → ADP [cytosol] + H+ [cytosol] + Pi [cytosol] + AM1c-glucuronide (cyclosporine) [extracellular]
   Evidence: PMID 8361996, 8595701, 3276417, 1788988 Closed in the default model.

47. release of S-carboxy ibuprofen glucuronide into hepatic vein (MAR12526)
   S-carboxy ibuprofen glucuronide [cytosol] → S-carboxy ibuprofen glucuronide [extracellular]
   Evidence: PMID 9515184 Closed in the default model.

48. de-lactonization of cerivastatin-M31 to cerivastatin-M23 in hepatocytes (MAR12561)
   H+ + H2O + SAH + cerivastatin-M31 → SAM + cerivastatin-M23  (cytosol)
   Evidence: PMID 9172950, 11950779, 15801541 Closed in the default model.

49. efflux of cerivastatin-M23 into bile (MAR12545)
   ATP [cytosol] + H2O [cytosol] + cerivastatin-M23 [cytosol] → ADP [cytosol] + H+ [cytosol] + Pi [cytosol] + cerivastatin-M23 [extracellular]
   Genes: ABCG2 Closed in the default model.

50. exit of cerivastatin-M23 into hepatic vein (MAR12546)
   cerivastatin-M23 [cytosol] → cerivastatin-M23 [extracellular]
   Evidence: PMID 10976657 Closed in the default model.

51. exit of deoxy-fluvastatin-dinor into hepatic vein for excretion in urine (MAR12563)
   deoxy-fluvastatin-dinor [cytosol] → deoxy-fluvastatin-dinor [extracellular]
   Evidence: PMID 8104114, 11368292 Closed in the default model.

52. efflux of N-desisopropyl-fluvastatin into bile for excretion into faeces (MAR12565)
   ATP [cytosol] + H2O [cytosol] + N-desisopropyl-fluvastatin [cytosol] → ADP [cytosol] + H+ [cytosol] + Pi [cytosol] + N-desisopropyl-fluvastatin [extracellular] Closed in the default model.

53. efflux of 31-O-Desmethyl,19-Hydroxy,37, 39-Epoxy-tacrolimus into bile (MAR12573)
   ATP [cytosol] + H2O [cytosol] + 31-O-Desmethyl,19-Hydroxy,37, 39-Epoxy-tacrolimus [cytosol] → ADP [cytosol] + H+ [cytosol] + Pi [cytosol] + 31-O-Desmethyl,19-Hydroxy,37, 39-Epoxy-tacrolimus [extracellular]
   Evidence: PMID 10348790, 17965516, 12190331, 7534100 Closed in the default model.

54. exit of 31-O-Desmethyl,19-Hydroxy,37, 39-Epoxy-tacrolimus into hepatic vein (MAR12574)
   31-O-Desmethyl,19-Hydroxy,37, 39-Epoxy-tacrolimus [cytosol] → 31-O-Desmethyl,19-Hydroxy,37, 39-Epoxy-tacrolimus [extracellular]
   Evidence: PMID 10348790, 17965516, 12190331, 7534100 Closed in the default model.

55. exit of des-isopropyl-dihydro-fluvastatin-tetranor-glucuronide into hepatic vein for excretion in urine (MAR12722)
   des-isopropyl-dihydro-fluvastatin-tetranor-glucuronide [cytosol] → des-isopropyl-dihydro-fluvastatin-tetranor-glucuronide [extracellular]
   Evidence: PMID 8104114, 11368292 Closed in the default model.

56. exit of des-isopropyl-dihydro-fluvastatin-tetranor into hepatic vein for excretion in urine (MAR12723)
   des-isopropyl-dihydro-fluvastatin-tetranor [cytosol] → des-isopropyl-dihydro-fluvastatin-tetranor [extracellular]
   Evidence: PMID 8104114, 11368292 Closed in the default model.

57. efflux of glucuronide-conjugate of 3-methoxy-acetaminophen into hepatic vein (MAR12729)
   ATP [cytosol] + H2O [cytosol] + glucuronide-conjugate of 3-methoxy-acetaminophen [cytosol] → ADP [cytosol] + H+ [cytosol] + Pi [cytosol] + glucuronide-conjugate of 3-methoxy-acetaminophen [extracellular]
   Evidence: PMID 1026559, 11215692 Closed in the default model.

58. efflux of glucuronide-thiomethyl-acetaminophen conjugate into hepatic vein (MAR12733)
   ATP [cytosol] + H2O [cytosol] + glucuronide-thiomethyl-acetaminophen conjugate [cytosol] → ADP [cytosol] + H+ [cytosol] + Pi [cytosol] + glucuronide-thiomethyl-acetaminophen conjugate [extracellular]
   Evidence: PMID 1026559, 11215692 Closed in the default model.

59. uptake of ibuprofen-R into hepatocytes (MAR12742)
   urate [cytosol] + ibuprofen-R [extracellular] → urate [extracellular] + ibuprofen-R [cytosol]
   Evidence: PMID 9918568, 21389119, 10462545, 18309312, 12883891 Closed in the default model.

60. thioesterification of ibuprofen_R in hepatocytes (MAR12737), EC 6.2.1.3
   ATP + CoA + ibuprofen-R → AMP + PPi + ibuprofen-CoA-R form  (cytosol)
   Genes: ACSL1
   Evidence: PMID 10725307, 1859831, 8381432, 18988084

61. chiral conversion of R to S form of iburpofen in hepatocytes (MAR12741), EC 5.1.99.4
   ibuprofen-CoA-R form ⇌ ibuprofen-CoA-S form  (cytosol)
   Genes: AMACR
   Evidence: PMID 8381432, 19949916

62. hydrolysis of ibuprofen-CoA in hepatocytes (MAR12744), EC 3.1.2.2, 3.1.2.27, 3.1.2.-
   H2O + ibuprofen-CoA-S form → CoA + H+ + ibuprofen-S  (cytosol)
   Genes: ACOT8 or ACOT2 or ACOT11 or ACOT4
   Evidence: PMID 9299485 Closed in the default model.

63. biliary excretion of ibuprofen from hepatocytes (MAR12750)
   ATP [cytosol] + H2O [cytosol] + ibuprofen-S [cytosol] → ADP [cytosol] + H+ [cytosol] + Pi [cytosol] + ibuprofen-S [extracellular]
   Evidence: PMID 20032540 Closed in the default model.

64. uptake of ibuprofen-S into hepatocytes (MAR12751)
   urate [cytosol] + ibuprofen-S [extracellular] → urate [extracellular] + ibuprofen-S [cytosol]
   Evidence: PMID 9918568, 21389119, 10462545, 18309312, 12883891 Closed in the default model.

65. IBUP_Sitr (MAR12956)
   ibuprofen-S [cytosol] → ibuprofen-S [endoplasmic reticulum] Closed in the default model.

66. glucuronidation of ibuprofen in hepatocytes (MAR12736), EC 2.4.1.17
   UDP-glucuronate + ibuprofen-S → UDP + ibuprofen acyl glucuronide  (endoplasmic reticulum)
   Genes: UGT2B7 or UGT1A9 or UGT1A3
   Evidence: PMID 21862693, 11154740, 10836148, 20926620 Closed in the default model.

67. IBUPGLUCitr (MAR12957)
   ibuprofen acyl glucuronide [endoplasmic reticulum] → ibuprofen acyl glucuronide [cytosol] Closed in the default model.

68. release of iboprofen acyl glucuronides into the portal blood (MAR12735)
   ATP [cytosol] + H2O [cytosol] + ibuprofen acyl glucuronide [cytosol] → ADP [cytosol] + H+ [cytosol] + Pi [cytosol] + ibuprofen acyl glucuronide [extracellular]
   Evidence: PMID 19889793 Closed in the default model.

69. uptake of ibuprofen acyl glucuronide into hepatocytes (MAR12734)
   ibuprofen acyl glucuronide [extracellular] → ibuprofen acyl glucuronide [cytosol] Closed in the default model.

70. oxidation of S-ibuprofen to 1-hydroxy ibuprofen (MAR12746), EC 1.14.13.-
   H+ + NADPH + O2 + ibuprofen-S → H2O + NADP+ + 1-hydroxy S-ibuprofen  (endoplasmic reticulum)
   Genes: CYP2C9
   Evidence: PMID 12296989 Closed in the default model.

71. glucuronidation of 1-hydroxy ibuprofen (MAR12333), EC 2.4.1.17
   UDP-glucuronate + 1-hydroxy S-ibuprofen → UDP + 1-hydroxy S-ibuprofen-glucuronide  (endoplasmic reticulum)
   Genes: UGT2B7 or UGT1A9 or UGT1A3
   Evidence: PMID 9515184 Closed in the default model.

72. 1HIBUPGLUitr (MAR12882)
   1-hydroxy S-ibuprofen-glucuronide [endoplasmic reticulum] → 1-hydroxy S-ibuprofen-glucuronide [cytosol] Closed in the default model.

73. release of 1-hydroxy S-ibuprofen-glucuronide into hepatic vein (MAR12332)
   1-hydroxy S-ibuprofen-glucuronide [cytosol] → 1-hydroxy S-ibuprofen-glucuronide [extracellular]
   Evidence: PMID 9515184 Closed in the default model.

74. 1HIBUP_Sitr (MAR12881)
   1-hydroxy S-ibuprofen [endoplasmic reticulum] → 1-hydroxy S-ibuprofen [cytosol] Closed in the default model.

75. release of 1-hydroxy-ibuprofen into hepatic vein (MAR12334)
   1-hydroxy S-ibuprofen [cytosol] → 1-hydroxy S-ibuprofen [extracellular]
   Evidence: PMID 9515184 Closed in the default model.

76. oxidation of S-ibuprofen to 2-hydroxy-ibuprofen in heaptocytes (MAR12747), EC 1.14.13.-, 1.14.14.1
   H+ + NADPH + O2 + ibuprofen-S → H2O + NADP+ + 2-hydroxy-S-ibuprofen  (endoplasmic reticulum)
   Genes: CYP2C9 or CYP2C8 or CYP3A4 or CYP2C19
   Evidence: PMID 9296349, 12296989, 18787056 Closed in the default model.

77. glucuronidation of S-2-hydroxy ibuprofen (MAR12355), EC 2.4.1.17
   UDP-glucuronate + 2-hydroxy-S-ibuprofen → UDP + 2-hydroxy S-ibuprofen-glucuronide  (endoplasmic reticulum)
   Genes: UGT2B7 or UGT1A9 or UGT1A3
   Evidence: PMID 9515184 Closed in the default model.

78. 2HIBUPGLUC_Sitr (MAR12888)
   2-hydroxy S-ibuprofen-glucuronide [endoplasmic reticulum] → 2-hydroxy S-ibuprofen-glucuronide [cytosol] Closed in the default model.

79. release of 2-hydroxy S-ibuprofen-glucuronide into hepatic vein (MAR12353)
   2-hydroxy S-ibuprofen-glucuronide [cytosol] → 2-hydroxy S-ibuprofen-glucuronide [extracellular]
   Evidence: PMID 9515184 Closed in the default model.

80. 2HIBUP_Sitr (MAR12887)
   2-hydroxy-S-ibuprofen [endoplasmic reticulum] → 2-hydroxy-S-ibuprofen [cytosol] Closed in the default model.

81. release of S-2-hydroxy-ibuprofen into hepatic vein (MAR12356)
   2-hydroxy-S-ibuprofen [cytosol] → 2-hydroxy-S-ibuprofen [extracellular]
   Evidence: PMID 9515184 Closed in the default model.

82. oxidation of S-ibuprofen to 3-hydroxy-ibuprofen in heaptocytes (MAR12748), EC 1.14.13.-, 1.14.14.1
   H+ + NADPH + O2 + ibuprofen-S → H2O + NADP+ + 3-hydroxy S-ibuprofen  (endoplasmic reticulum)
   Genes: CYP2C9 or CYP2C8 or CYP3A4 or CYP2C19
   Evidence: PMID 9296349, 18787056 Closed in the default model.

83. glucuronidation of S-3-hydroxy ibuprofen (MAR12367), EC 2.4.1.17
   UDP-glucuronate + 3-hydroxy S-ibuprofen → UDP + 3-hydroxy S-ibuprofen-glucuronide  (endoplasmic reticulum)
   Genes: UGT2B7 or UGT1A9 or UGT1A3
   Evidence: PMID 9515184 Closed in the default model.

84. 3HIBUPGLUC_Sitr (MAR12892)
   3-hydroxy S-ibuprofen-glucuronide [endoplasmic reticulum] → 3-hydroxy S-ibuprofen-glucuronide [cytosol] Closed in the default model.

85. release of 3-hydroxy S-ibuprofen-glucuronide into hepatic vein (MAR12365)
   3-hydroxy S-ibuprofen-glucuronide [cytosol] → 3-hydroxy S-ibuprofen-glucuronide [extracellular]
   Evidence: PMID 9515184 Closed in the default model.

86. 3HIBUP_Sitr (MAR13022)
   3-hydroxy S-ibuprofen [endoplasmic reticulum] → 3-hydroxy S-ibuprofen [cytosol] Closed in the default model.

87. release of S-3-hydroxy-ibuprofen into hepatic vein (MAR12368)
   3-hydroxy S-ibuprofen [cytosol] → 3-hydroxy S-ibuprofen [extracellular]
   Evidence: PMID 9515184 Closed in the default model.

88. oxidation of S-3-hydroxy ibuprofen to S-carboxy ibuprofen (MAR12749), EC 1.14.13.-
   O2 + 3-hydroxy S-ibuprofen → H+ + H2O + S-carboxy ibuprofen  (cytosol)
   Genes: CYP2C9
   Evidence: PMID 9515184, 12296989, 9296349 Closed in the default model.

89. release of S-carboxy ibuprofen into hepatic vein (MAR12529)
   S-carboxy ibuprofen [cytosol] → S-carboxy ibuprofen [extracellular]
   Evidence: PMID 9515184 Closed in the default model.

90. CARIBUP_Sitr (MAR12936)
   S-carboxy ibuprofen [cytosol] → S-carboxy ibuprofen [endoplasmic reticulum] Closed in the default model.

91. glucuronidation of S-carboxy ibuprofen (MAR12528), EC 2.4.1.17
   UDP-glucuronate + S-carboxy ibuprofen → UDP + S-carboxy ibuprofen glucuronide  (endoplasmic reticulum)
   Genes: UGT2B7 or UGT1A9 or UGT1A3
   Evidence: PMID 9515184 Closed in the default model.

92. passive diffusion of ibuprofen_S (MAR12752)
   ibuprofen-S [extracellular] → ibuprofen-S [cytosol]
   Evidence: PMID 20726987 Closed in the default model.

93. taurine conjugation of S-ibuprofen (MAR12745)
   taurine + ibuprofen-CoA-S form → CoA + H+ + taurine conjugate of S-ibuprofen  (cytosol)

94. release of taurine conjugate of S-ibuprofen into hepatic vein (MAR12853)
   taurine conjugate of S-ibuprofen [cytosol] ⇌ taurine conjugate of S-ibuprofen [extracellular]
   Evidence: PMID 9515184

95. passive diffusion of ibuprofen_R (MAR12743)
   ibuprofen-R [extracellular] ⇌ ibuprofen-R [cytosol]
   Evidence: PMID 20726987

96. IBUP_Ritr (MAR12955)
   ibuprofen-R [cytosol] → ibuprofen-R [endoplasmic reticulum] Closed in the default model.

97. oxidation of R-ibuprofen to 2-hydroxy-ibuprofen in heaptocytes (MAR12738), EC 1.14.13.-, 1.14.14.1
   H+ + NADPH + O2 + ibuprofen-R → H2O + NADP+ + 2-hydroxy-R-ibuprofen  (endoplasmic reticulum)
   Genes: CYP2C9 or CYP2C8 or CYP3A4 or CYP2C19
   Evidence: PMID 9296349, 18787056 Closed in the default model.

98. 2HIBUP_Ritr (MAR12886)
   2-hydroxy-R-ibuprofen [endoplasmic reticulum] → 2-hydroxy-R-ibuprofen [cytosol] Closed in the default model.

99. release of R-2-hydroxy-ibuprofen into hepatic vein (MAR12354)
   2-hydroxy-R-ibuprofen [cytosol] → 2-hydroxy-R-ibuprofen [extracellular]
   Evidence: PMID 9515184 Closed in the default model.

100. oxidation of R-ibuprofen to 3-hydroxy-ibuprofen in heaptocytes (MAR12739), EC 1.14.13.-, 1.14.14.1
   H+ + NADPH + O2 + ibuprofen-R → H2O + NADP+ + 3-hydroxy R-ibuprofen  (endoplasmic reticulum)
   Genes: CYP2C9 or CYP2C8 or CYP3A4 or CYP2C19
   Evidence: PMID 9296349, 18787056 Closed in the default model.

101. 3HIBUP_Ritr (MAR12891)
   3-hydroxy R-ibuprofen [endoplasmic reticulum] → 3-hydroxy R-ibuprofen [cytosol] Closed in the default model.

102. release of R-3-hydroxy-ibuprofen into hepatic vein (MAR12366)
   3-hydroxy R-ibuprofen [cytosol] → 3-hydroxy R-ibuprofen [extracellular]
   Evidence: PMID 9515184 Closed in the default model.

103. oxidation of R-3-hydroxy ibuprofen to R-carboxy ibuprofen (MAR12740), EC 1.14.13.-
   O2 + 3-hydroxy R-ibuprofen → H+ + H2O + R-carboxy ibuprofen  (cytosol)
   Genes: CYP2C9
   Evidence: PMID 9515184, 12296989, 9296349 Closed in the default model.

104. release of R-carboxy ibuprofen into hepatic vein (MAR12527)
   R-carboxy ibuprofen [cytosol] → R-carboxy ibuprofen [extracellular]
   Evidence: PMID 9515184 Closed in the default model.

105. uptake of Losartan-E3174 into hepatocytes via diffusion (MAR12755)
   Losartan-E3174/ losartan-M6 [extracellular] → Losartan-E3174/ losartan-M6 [cytosol]
   Evidence: PMID 16029066 Closed in the default model.

106. efflux of Losartan-N1-glucuronide into hepatic vein (MAR12759)
   Losartan-N1-glucuronide [cytosol] → Losartan-N1-glucuronide [extracellular]
   Evidence: PMID 9918907, 16029066, 9518174, 1352222 Closed in the default model.

107. efflux of Losartan-M1 into hepatic vein (MAR12762)
   Losartan-M1 [cytosol] → Losartan-M1 [extracellular]
   Evidence: PMID 9918907, 16029066, 9518174, 1352222 Closed in the default model.

108. efflux of Losartan-M2 into hepatic vein (MAR12764)
   Losartan-M2 [cytosol] → Losartan-M2 [extracellular]
   Evidence: PMID 9918907, 16029066, 9518174, 1352222 Closed in the default model.

109. efflux of Losartan-M4 (glucuronide derivative) into hepatic vein (MAR12766)
   Losartan-M4 (glucuronide derivative) [cytosol] → Losartan-M4 (glucuronide derivative) [extracellular]
   Evidence: PMID 9918907, 16029066, 9518174, 1352222 Closed in the default model.

110. efflux of Losartan-M5 into hepatic vein (MAR12768)
   Losartan-M5 [cytosol] → Losartan-M5 [extracellular]
   Evidence: PMID 9918907, 16029066, 9518174, 1352222 Closed in the default model.

111. uptake of Losartan-N2-glucuronide / Losartan-M7 into hepatocytes via diffusion (MAR12769)
   Losartan-N2-glucuronide / Losartan-M7 [extracellular] → Losartan-N2-glucuronide / Losartan-M7 [cytosol]
   Evidence: PMID 16029066 Closed in the default model.

112. efflux of N-desmethyl-rosuvastatin into bile (MAR12793)
   ATP [cytosol] + H2O [cytosol] + N-desmethyl-rosuvastatin [cytosol] → ADP [cytosol] + H+ [cytosol] + Pi [cytosol] + N-desmethyl-rosuvastatin [extracellular]
   Genes: ABCG2 Closed in the default model.

113. oxidation of nifepine to nitropyridine metabolite in hepatocytes (MAR12801)
   NADP+ + nifedipine → H+ + NADPH + Nitropyridine metabolite of nifedipine  (cytosol)
   Evidence: PMID 3203042, 12814972, 3609112 Closed in the default model.

114. exit of nitropyridine metabolite of nifedipine into portal vein (MAR12799)
   Nitropyridine metabolite of nifedipine [cytosol] → Nitropyridine metabolite of nifedipine [extracellular]
   Evidence: PMID 3203042 Closed in the default model.

115. NFDNPYitr (MAR12971)
   Nitropyridine metabolite of nifedipine [cytosol] → Nitropyridine metabolite of nifedipine [endoplasmic reticulum] Closed in the default model.

116. demethylation of nitropyridine metabolite of nifedipine in hepatocytes (MAR12796)
   SAH + Nitropyridine metabolite of nifedipine → SAM + acid metabolite of nifedipine  (endoplasmic reticulum)
   Evidence: PMID 3203042, 12814972, 3609112 Closed in the default model.

117. oxidation of acid metabolite of nifedipine in hepatocytes (MAR12794), EC 1.14.13.-, 1.14.14.1
   H+ + NADPH + O2 + acid metabolite of nifedipine → H2O + NADP+ + hydroxy metabolite of nifedipine  (endoplasmic reticulum)
   Genes: CYP3A5 or CYP3A4
   Evidence: PMID 3203042, 12814972, 3609112 Closed in the default model.

118. NFDOHitr (MAR12972)
   hydroxy metabolite of nifedipine [endoplasmic reticulum] → hydroxy metabolite of nifedipine [cytosol] Closed in the default model.

119. lactonization of hydroxy metabolite of nifedipine in hepatocytes (MAR12797)
   H+ + hydroxy metabolite of nifedipine → H2O + lactone form of nifedipine  (cytosol)
   Evidence: PMID 3203042, 12814972, 3609112 Closed in the default model.

120. exit of lactone form of nifedipine into portal vein (MAR12798)
   lactone form of nifedipine [cytosol] → lactone form of nifedipine [extracellular]
   Evidence: PMID 3203042 Closed in the default model.

121. exit of hydroxy metabolite of nifedipine into portal vein (MAR12800)
   hydroxy metabolite of nifedipine [cytosol] → hydroxy metabolite of nifedipine [extracellular]
   Evidence: PMID 3203042 Closed in the default model.

122. NFDACitr (MAR12999)
   acid metabolite of nifedipine [endoplasmic reticulum] → acid metabolite of nifedipine [cytosol] Closed in the default model.

123. exit of acid metabolite of nifedipine into portal vein (MAR12795)
   acid metabolite of nifedipine [cytosol] → acid metabolite of nifedipine [extracellular]
   Evidence: PMID 3203042 Closed in the default model.

124. efflux of pitavastatin-M3 into bile (MAR12816)
   ATP [cytosol] + H2O [cytosol] + pitavastatin-M3 [cytosol] → ADP [cytosol] + H+ [cytosol] + Pi [cytosol] + pitavastatin-M3 [extracellular]
   Genes: ABCG2 Closed in the default model.

125. efflux of rosuvastatin-5S-lactone into bile (MAR12831)
   ATP [cytosol] + H2O [cytosol] + rosuvastatin-5S-lactone [cytosol] → ADP [cytosol] + H+ [cytosol] + Pi [cytosol] + rosuvastatin-5S-lactone [extracellular]
   Genes: ABCG2 Closed in the default model.

126. conversion of lactone to open acid form of rosuvastatin (MAR12832), EC 3.1.1.81
   2 H2O + rosuvastatin-5S-lactone → 2 H+ + rosuvastatin  (cytosol)
   Genes: PON3
   Evidence: PMID 14693307, 11256847, 22108655, 11950779, 15801541 Closed in the default model.

127. efflux of rosuvastatin by BCRP from the enterocytes into lumen (MAR12828)
   ATP [cytosol] + H2O [cytosol] + rosuvastatin [cytosol] → ADP [cytosol] + H+ [cytosol] + Pi [cytosol] + rosuvastatin [extracellular]
   Genes: ABCG2 Closed in the default model.

128. uptake of rosuvastatin by enterocytes (MAR12835)
   HCO3- [cytosol] + rosuvastatin [extracellular] → HCO3- [extracellular] + rosuvastatin [cytosol]
   Genes: SLCO1A2 or SLCO2B1 Closed in the default model.

129. uptake of 2-hydroxy-atorvastatin-acid into hepatocytes (MAR12346)
   HCO3- [cytosol] + 2-hydroxy-atorvastatin-acid / ortho-hydroxy-atorvastatin acid [extracellular] ⇌ HCO3- [extracellular] + 2-hydroxy-atorvastatin-acid / ortho-hydroxy-atorvastatin acid [cytosol]
   Genes: SLCO1B1 or SLCO2B1

130. uptake of 2-hydroxy-atorvastatin-lactone into hepatocytes (MAR12352)
   HCO3- [cytosol] + 2-hydroxy-atorvastatin-lactone / ortho-hydroxy-atorvastatin lactone [extracellular] ⇌ HCO3- [extracellular] + 2-hydroxy-atorvastatin-lactone / ortho-hydroxy-atorvastatin lactone [cytosol]
   Genes: SLCO1B1 or SLCO2B1

131. uptake of 3-hydroxy pravastatin by hepatocytes (MAR12378)
   HCO3- [cytosol] + 3'-S-hydroxy-pravastatin [extracellular] ⇌ HCO3- [extracellular] + 3'-S-hydroxy-pravastatin [cytosol]
   Genes: SLCO1B1 or SLCO2B1
   Evidence: PMID 17177112

132. uptake of 4-hydroxy-atorvastatin-acid into hepatocytes (MAR12396)
   HCO3- [cytosol] + 4-hydroxy-atorvastatin-acid / para-hydroxy-atorvastatin acid [extracellular] ⇌ HCO3- [extracellular] + 4-hydroxy-atorvastatin-acid / para-hydroxy-atorvastatin acid [cytosol]
   Genes: SLCO1B1 or SLCO2B1

133. uptake of 4-hydroxy-atorvastatin-lactone into hepatocytes (MAR12401)
   HCO3- [cytosol] + 4-hydroxy-atorvastatin-lactone / para-hydroxy-atorvastatin lactone [extracellular] ⇌ HCO3- [extracellular] + 4-hydroxy-atorvastatin-lactone / para-hydroxy-atorvastatin lactone [cytosol]
   Genes: SLCO1B1 or SLCO2B1

134. uptake of atorvastatin-lactone into hepatocytes (MAR12518)
   HCO3- [cytosol] + atorvastatin-lactone [extracellular] ⇌ HCO3- [extracellular] + atorvastatin-lactone [cytosol]
   Genes: SLCO1B1 or SLCO2B1

135. uptake of simvastatin by hepatocytes (MAR12847)
   HCO3- [cytosol] + simvastatin lactone form [extracellular] ⇌ HCO3- [extracellular] + simvastatin lactone form [cytosol]
   Genes: SLCO1B1
   Evidence: PMID 21245207, 19785645, 21942630

136. efflux of simvastatin by P-gp from the enterocytes into lumen (MAR12841), EC 3.6.3.44
   ATP [cytosol] + H2O [cytosol] + simvastatin lactone form [cytosol] → ADP [cytosol] + H+ [cytosol] + Pi [cytosol] + simvastatin lactone form [extracellular]
   Genes: ABCB1
   Evidence: PMID 15616150

137. uptake of simvastatin by enterocytes (MAR12846)
   simvastatin lactone form [extracellular] → simvastatin lactone form [cytosol]
   Evidence: PMID 16714062 Closed in the default model.

138. conversion of simvastatin pro-drug to active form (MAR12844), EC 3.1.1.2
   H2O + simvastatin lactone form → H+ + simvastatin dihydroxy acid form  (cytosol)
   Genes: PON3
   Evidence: PMID 1976071, 9321523, 1971563, 11950779 Closed in the default model.

139. efflux of simvastatin dihydroxy acid form into bile (MAR12838)
   ATP [cytosol] + H2O [cytosol] + simvastatin dihydroxy acid form [cytosol] → ADP [cytosol] + H+ [cytosol] + Pi [cytosol] + simvastatin dihydroxy acid form [extracellular]
   Genes: ABCB1

140. efflux of simvastatin dihydroxy acid form into hepatic vein (MAR12840)
   simvastatin dihydroxy acid form [cytosol] ⇌ simvastatin dihydroxy acid form [extracellular]
   Evidence: PMID 1971563

141. conversion of open acid form to lactone form of simvastatin (MAR12845)
   ATP + simvastatin dihydroxy acid form → AMP + PPi + simvastatin lactone form  (cytosol)
   Evidence: PMID 11950779 Closed in the default model.

142. SMVitr (MAR13012)
   simvastatin lactone form [cytosol] → simvastatin lactone form [endoplasmic reticulum] Closed in the default model.

143. formation of 3,5-dihydrodoil simvastatin (MAR12363), EC 1.14.13.-, 1.14.14.1
   H+ + NADPH + O2 + simvastatin lactone form → NADP+ + 3',5'-dihydrodiol-simvastatin-lactone form  (endoplasmic reticulum)
   Genes: CYP2D6 or CYP3A5 or CYP2C8 or CYP3A4
   Evidence: PMID 9321523 Closed in the default model.